Path2Models BMID000000142050: Pyruvate metabolism
Organism: Corynebacterium diphtheriae (strain 241)
38 reactions and 46 genes.
The model assigns no subsystems; reactions are grouped by the KEGG pathway of their KEGG reaction, so a group may be only a fragment of its pathway. Arrows are two-way because the pipeline did not curate directions.

- CoA + acetyl phosphate(2-) ⇌ acetyl-CoA(4-) + phosphate in the intracellular. acetyl-CoA:phosphate acetyltransferase (EC 2.3.1.8), encoded by CD241_1951 or MetaCyc_GHE3_2003_MONOMER.
- H2O + acetyl-CoA(4-) + 3-methyl-2-oxobutanoate ⇌ H(+) + CoA + (2S)-2-isopropylmalate(2-) in the intracellular. acetyl-CoA:3-methyl-2-oxobutanoate C-acetyltransferase (thioester-hydrolysing, carboxymethyl-forming) (EC 2.3.3.13, 4.1.3.12), encoded by CD241_0220 or MetaCyc_GHE3_232_MONOMER.
- CoA + pyruvate ⇌ acetyl-CoA(4-) + formate in the intracellular. Acetyl-CoA:formate C-acetyltransferase (EC 1.97.1.4, 2.3.1.54), encoded by CD241_0320 or CD241_0307 or CD241_0585 or CD241_1620 or MetaCyc_GHE3_333_MONOMER or MetaCyc_GHE3_334_MONOMER.
- H(+) + malonyl-CoA(5-) + ADP + phosphate ⇌ acetyl-CoA(4-) + ATP + bicarbonate in the intracellular. Acetyl-CoA:carbon-dioxide ligase (ADP-forming) (EC 6.4.1.2), encoded by CD241_0714 or CD241_0589.
- pyruvate + ATP + bicarbonate ⇌ H(+) + oxaloacetate + ADP + phosphate in the intracellular. Pyruvate:carbon-dioxide ligase (ADP-forming) (EC 6.4.1.1), encoded by CD241_0586 or CD241_0674 or MetaCyc_GHE3_604_MONOMER.
- H(+) + oxaloacetate + GTP ⇌ CO(2) + GDP(2-) + phosphoenolpyruvate in the intracellular. GTP:oxaloacetate carboxy-lyase (adding GTP;phosphoenolpyruvate-forming) (EC 4.1.1.32), encoded by CD241_2066 or CD241_1033 or MetaCyc_GHE3_2121_MONOMER.
- H(+) + H(+) + pyruvate + Thiamine diphosphate ⇌ CO(2) + 2-Hydroxyethyl-ThPP in the intracellular. pyruvate:thiamin diphosphate acetaldehydetransferase (decarboxylating) (EC 1.2.4.1, 2.2.1.6, 4.1.1.1), encoded by CD241_1620 or CD241_1008 or CD241_1009 or CD241_0307 or CD241_0585 or MetaCyc_GHE3_1906_MONOMER or MetaCyc_GHE3_1655_MONOMER.
- H(+) + [Dihydrolipoyllysine-residue acetyltransferase] S-acetyldihydrolipoyllysine + Thiamine diphosphate ⇌ 2-Hydroxyethyl-ThPP + Enzyme N6-(lipoyl)lysine in the intracellular. R03270 (EC 1.2.4.1), encoded by CD241_1620 or CD241_0307 or CD241_0585.
- H(+) + NADH(2-) + Enzyme N6-(lipoyl)lysine ⇌ dihydrolipoylprotein + NAD(+) in the intracellular. enzyme N6-(dihydrolipoyl)lysine:NAD+ oxidoreductase (EC 1.8.1.4), encoded by CD241_0307 or CD241_0585 or CD241_1574 or CD241_1620.
- dihydrolipoylprotein + acetyl-CoA(4-) ⇌ CoA + [Dihydrolipoyllysine-residue acetyltransferase] S-acetyldihydrolipoyllysine in the intracellular. acetyl-CoA:enzyme N6-(dihydrolipoyl)lysine S-acetyltransferase (EC 2.3.1.12), encoded by CD241_0307 or CD241_0585 or CD241_1620.
- H(+) + NADH(2-) + pyruvate ⇌ (S)-lactate + NAD(+) in the intracellular. (S)-Lactate:NAD+ oxidoreductase (EC 1.1.1.27), encoded by CD241_0365 or CD241_2145 or MetaCyc_GHE3_379_MONOMER or MetaCyc_GHE3_2200_MONOMER.
- 2 H(+) + pyruvate + 2 ferrocytochrome c ⇌ (S)-lactate + 2 ferricytochrome c in the intracellular. (S)-Lactate:ferricytochrome-c 2-oxidoreductase (EC 1.1.2.3), encoded by CD241_0365 or CD241_2145.
- pyruvate + (S)-malate ⇌ (S)-lactate + oxaloacetate in the intracellular. (S)-Lactate:oxaloacetate oxidoreductase (EC 1.1.99.7), encoded by CD241_0365 or CD241_2145.
- H(+) + CO(2) + phosphoenolpyruvate + IDP ⇌ ITP(3-) + oxaloacetate in the intracellular. ITP:oxaloacetate carboxy-lyase (adding ITP; phosphoenolpyruvate-forming) (EC 4.1.1.32, 4.1.1.49), encoded by CD241_2066 or CD241_1033.
- H(+) + NADH(2-) + oxaloacetate ⇌ NAD(+) + (S)-malate in the intracellular. (S)-malate:NAD+ oxidoreductase (EC 1.1.1.299, 1.1.1.37, 1.1.1.38), encoded by CD241_1719 or MetaCyc_GHE3_1756_MONOMER.
- H2O + fumarate(2-) ⇌ (S)-malate in the intracellular. (S)-malate hydro-lyase (fumarate-forming) (EC 4.2.1.2), encoded by CD241_0844 or MetaCyc_GHE3_869_MONOMER.
- H(+) + FAD + (S)-malate ⇌ H(+) + FADH2 + oxaloacetate in the intracellular. (S)-Malate:(acceptor) oxidoreductase (EC 1.1.5.4, 1.1.99.16), encoded by CD241_1437.
- H(+) + oxaloacetate + phosphate ⇌ CO(2) + H2O + phosphoenolpyruvate in the intracellular. phosphate:oxaloacetate carboxy-lyase (adding phosphate;phosphoenolpyruvate-forming) (EC 4.1.1.31), encoded by CD241_1033 or CD241_2066.
- H(+) + oxaloacetate ⇌ CO(2) + pyruvate in the intracellular. oxaloacetate carboxy-lyase (pyruvate-forming) (EC 1.1.1.38, 1.1.1.40, 4.1.1.-, 4.1.1.3), encoded by CD241_0674 or CD241_0586 or MetaCyc_GHE3_1046_MONOMER or MetaCyc_GHE3_693_MONOMER.
- H2O + pyruvate + Ubiquinone ⇌ CO(2) + acetate + Ubiquinol in the intracellular. pyruvate:ubiquinone oxidoreductase (EC 1.2.5.1), encoded by CD241_1855.
- acetyl phosphate(2-) + ADP ⇌ acetate + ATP in the intracellular. ATP:acetate phosphotransferase (EC 2.7.2.1, 2.7.2.15), encoded by CD241_1950 or MetaCyc_GHE3_2002_MONOMER.
- H2O + acetyl phosphate(2-) ⇌ H(+) + acetate + phosphate in the intracellular. Acetyl phosphate phosphohydrolase (EC 3.6.1.7), encoded by CD241_1478.
- acetyl phosphate(2-) + phosphate ⇌ diphosphate(3-) + acetate in the intracellular. diphosphate:acetate phosphotransferase (EC 2.7.2.12), encoded by CD241_1950.
- H2O + acetaldehyde + NAD(+) ⇌ 2 H(+) + NADH(2-) + acetate in the intracellular. Acetaldehyde:NAD+ oxidoreductase (EC 1.17.1.4, 1.2.1.18, 1.2.1.19, 1.2.1.21, 1.2.1.22, 1.2.1.24, 1.2.1.28, 1.2.1.3, 1.2.1.31, 1.2.1.32, 1.2.1.36, 1.2.1.39, 1.2.1.41, 1.2.1.46, 1.2.1.47, 1.2.1.48, 1.2.1.5, 1.2.1.69, 1.2.1.8, 1.5.1.12), encoded by MetaCyc_GHE3_2059_MONOMER.
- H2O + NADP(+) + acetaldehyde ⇌ 2 H(+) + acetate + NADPH in the intracellular. Acetaldehyde:NADP+ oxidoreductase (EC 1.2.1.3, 1.2.1.4, 1.2.1.5), no gene assigned.
- H(+) + NADH(2-) + acetyl-CoA(4-) ⇌ CoA + acetaldehyde + NAD(+) in the intracellular. acetaldehyde:NAD+ oxidoreductase (CoA-acetylating) (EC 1.2.1.10), encoded by MetaCyc_GHE3_2059_MONOMER.
- H2O + NAD(+) + (R)-lactaldehyde ⇌ 2 H(+) + NADH(2-) + (R)-lactate in the intracellular. (R)-Lactaldehyde:NAD+ 2-oxidoreductase (EC 1.2.1.21, 1.2.1.23), no gene assigned.
- H(+) + NADH(2-) + pyruvate ⇌ (R)-lactate + NAD(+) in the intracellular. (R)-Lactate:NAD+ oxidoreductase (EC 1.1.1.28), encoded by MetaCyc_GHE3_1039_MONOMER.
- NAD(+) + (S)-malate ⇌ NADH(2-) + CO(2) + pyruvate in the intracellular. (S)-malate:NAD+ oxidoreductase (decarboxylating) (EC 1.1.1.38, 1.1.1.39, 1.1.1.40, 4.1.1.3), no gene assigned.
- H(+) + CO(2) + reduced ferredoxin + acetyl-CoA(4-) ⇌ CoA + oxidized ferredoxin + pyruvate in the intracellular. pyruvate:ferredoxin 2-oxidoreductase (CoA-acetylating) (EC 1.2.7.-, 1.2.7.1), encoded by CD241_0307 or CD241_0320 or CD241_0585 or CD241_1620.
- pyruvate + ATP ⇌ H(+) + ADP + phosphoenolpyruvate in the intracellular. ATP:pyruvate 2-O-phosphotransferase (EC 2.7.1.40), encoded by CD241_1491 or CD241_1715 or MetaCyc_GHE3_1525_MONOMER.
- pyruvate + ribonucleoside triphosphate ⇌ ribonucleoside diphosphate + phosphoenolpyruvate in the intracellular. NTP:pyruvate O2-phosphotransferase (EC 2.7.1.40), encoded by CD241_1491.
- CO(2) + ADP + phosphoenolpyruvate ⇌ ATP + oxaloacetate in the intracellular. ATP:oxaloacetate carboxy-lyase (transphosphorylating;phosphoenolpyruvate-forming) (EC 4.1.1.49), encoded by CD241_1033 or CD241_2066.
- H(+) + oxaloacetate + NADPH ⇌ NADP(+) + (S)-malate in the intracellular. (S)-malate:NADP+ oxidoreductase (EC 1.1.1.299, 1.1.1.82), encoded by CD241_1719.
- CO(2) + pyruvate + NADPH ⇌ NADP(+) + (S)-malate in the intracellular. (S)-Malate:NADP+ oxidoreductase(oxaloacetate-decarboxylating) (EC 1.1.1.38, 1.1.1.39, 1.1.1.40, 4.1.1.3), no gene assigned.
- H2O + acetyl-CoA(4-) + glyoxylate ⇌ H(+) + CoA + (S)-malate in the intracellular. acetyl-CoA:glyoxylate C-acetyltransferase (thioester-hydrolysing, carboxymethyl-forming) (EC 2.3.3.9, 4.1.3.2), no gene assigned.
- H2O + pyruvate + ATP ⇌ 2 H(+) + AMP + phosphoenolpyruvate + phosphate in the intracellular. ATP:pyruvate,water phosphotransferase (EC 2.7.9.2), encoded by CD241_1491.
- succinate(2-) + Ubiquinone ⇌ Ubiquinol + fumarate(2-) in the intracellular. Succinate:ubiquinone oxidoreductase (EC 1.3.5.1), encoded by CD241_0309 or CD241_0310 or CD241_0311.